SRR9275340.asm1 (Gibbons-Lab/2021_microbiome_course_data): Cell Wall/Membrane/Envelope Metabolism
Organism: an organism or community that the file does not name
3 reactions and 2 genes.
The model file names no subsystems; reactions are grouped by the subsystem or pathway that their identifiers have in BiGG, VMH, KEGG or MetaCyc, so a group may be only a fragment of its pathway.

1. UDP-N-acetylglucosamine diphosphorylase
   N-Acetyl-D-glucosamine 1-phosphate + UTP + H+ → Diphosphate + UDP-N-acetyl-D-glucosamine  (cytosol)
   Genes: k141_50_3

2. UDP-N-acetylglucosamine 1-carboxyvinyltransferase
   Phosphoenolpyruvate + UDP-N-acetyl-D-glucosamine → Phosphate + UDP-N-acetyl-3-O-(1-carboxyvinyl)-D-glucosamine  (cytosol)
   Genes: k141_141_184

3. UDP-N-acetylglucosamine-N-acetylmuramyl-(pentapeptide)pyrophosphoryl-undecaprenol N-acetylglucosamine transferase
   Undecaprenyl-diphospho-N-acetylmuramoyl-L-alanyl-gamma-D-glutamyl-L-lysyl-D-alanyl-D-alanine + UDP-N-acetyl-D-glucosamine ⇌ Undecaprenyl-diphospho-N-acetylmuramoyl-(N-acetylglucosamine)-L-alanyl-gamma-D-glutamyl-L-lysyl-D-alanyl-D-alanine + UDP + H+  (cytosol)

Genes: k141_141_184, k141_50_3